One subsystem of The Consensus Genome-Scale Metabolic Model of Yeast (hongzhonglu/digital_cell_course), a genome-scale metabolic model of Saccharomyces cerevisiae S288C: 18 reactions and 10 genes.

1. acetyl-CoA ACP transacylase
   acetyl-CoA + ACP1 ⇌ acetyl-ACP + CoA  (mitochondrion)
   Genes: ACP1 [YKL192C]
   Evidence: PMID 15387819

2. acetyl-Coa carboxylase, EC 6.3.4.14, 6.4.1.2
   acetyl-CoA + ATP + bicarbonate → ADP + H+ + malonyl-CoA + phosphate  (mitochondrion)
   Genes: HFA1 [YMR207C]
   Evidence: PMID 14761959

3. acetyl-CoA carboxylase, reaction, EC 6.3.4.14
   acetyl-CoA + ATP + bicarbonate → ADP + H+ + malonyl-CoA + phosphate  (cytoplasm)
   Genes: BPL1 [YDL141W] and ACC1 [YNR016C]

4. fatty-acyl-CoA synthase (n-C16:0CoA), EC 2.3.1.86
   acetyl-CoA + 21 H+ + 7 malonyl-CoA + 14 NADPH → 7 CO2 + 7 CoA + 7 H2O + 14 NADP(+) + palmitoyl-CoA  (cytoplasm)
   Genes: FAS1 [YKL182W] and FAS2 [YPL231W]
   Evidence: PMID 22345606

5. fatty-acyl-CoA synthase (n-C18:0CoA), EC 2.3.1.86
   acetyl-CoA + 24 H+ + 8 malonyl-CoA + 16 NADPH → 8 CO2 + 8 CoA + 8 H2O + 16 NADP(+) + stearoyl-CoA  (cytoplasm)
   Genes: FAS1 [YKL182W] and FAS2 [YPL231W]
   Evidence: PMID 22345606

6. fatty-acid--CoA ligase (dodecanoate), ER membrane, EC 6.2.1.3
   CoA + ATP + laurate ⇌ lauroyl-CoA + AMP + diphosphate  (endoplasmic reticulum membrane)
   Genes: FAA1 [YOR317W]
   Evidence: PMID 22345606

7. fatty-acid--CoA ligase (tetradecanoate), ER membrane, EC 6.2.1.3
   CoA + ATP + myristate ⇌ myristoyl-CoA + AMP + diphosphate  (endoplasmic reticulum membrane)
   Genes: FAA4 [YMR246W] or FAA1 [YOR317W]
   Evidence: PMID 22345606

8. fatty-acid--CoA ligase (hexadecanoate), ER membrane, EC 6.2.1.3
   CoA + ATP + palmitate ⇌ palmitoyl-CoA + AMP + diphosphate  (endoplasmic reticulum membrane)
   Genes: FAA4 [YMR246W] or FAA1 [YOR317W]
   Evidence: PMID 22345606

9. fatty-acid--CoA ligase (hexadecenoate), ER membrane, EC 6.2.1.3
   CoA + ATP + palmitoleate ⇌ palmitoleoyl-CoA(4-) + AMP + diphosphate  (endoplasmic reticulum membrane)
   Genes: FAA4 [YMR246W] or FAA1 [YOR317W]
   Evidence: PMID 22345606

10. fatty-acid--CoA ligase (octadecanoate), ER membrane, EC 6.2.1.3
   CoA + ATP + stearate ⇌ stearoyl-CoA + AMP + diphosphate  (endoplasmic reticulum membrane)
   Genes: FAA4 [YMR246W] or FAA1 [YOR317W]
   Evidence: PMID 22345606

11. fatty-acid--CoA ligase (octadecenoate), ER membrane, EC 6.2.1.3
   CoA + ATP + oleate ⇌ oleoyl-CoA + AMP + diphosphate  (endoplasmic reticulum membrane)
   Genes: FAA4 [YMR246W] or FAA1 [YOR317W]
   Evidence: PMID 22345606

12. fatty-acid--CoA ligase (dodecanoate), lipid particle, EC 6.2.1.3
   CoA + ATP + laurate ⇌ diphosphate + AMP + lauroyl-CoA  (lipid particle)
   Genes: FAA1 [YOR317W]
   Evidence: PMID 22345606

13. fatty-acid--CoA ligase (tetradecanoate), lipid particle, EC 6.2.1.3
   CoA + ATP + myristate ⇌ diphosphate + AMP + myristoyl-CoA  (lipid particle)
   Genes: FAA4 [YMR246W] or FAA1 [YOR317W]
   Evidence: PMID 22345606

14. fatty-acid--CoA ligase (hexadecanoate), lipid particle, EC 6.2.1.3
   CoA + ATP + palmitate ⇌ diphosphate + AMP + palmitoyl-CoA  (lipid particle)
   Genes: FAA4 [YMR246W] or FAA1 [YOR317W]
   Evidence: PMID 22345606

15. fatty-acid--CoA ligase (hexadecenoate), lipid particle, EC 6.2.1.3
   CoA + ATP + palmitoleate ⇌ diphosphate + AMP + palmitoleoyl-CoA(4-)  (lipid particle)
   Genes: FAA4 [YMR246W] or FAA1 [YOR317W]
   Evidence: PMID 22345606

16. fatty-acid--CoA ligase (octadecanoate), lipid particle, EC 6.2.1.3
   CoA + ATP + stearate ⇌ diphosphate + AMP + stearoyl-CoA  (lipid particle)
   Genes: FAA4 [YMR246W] or FAA1 [YOR317W]
   Evidence: PMID 22345606

17. fatty-acid--CoA ligase (octadecenoate), lipid particle, EC 6.2.1.3
   CoA + ATP + oleate ⇌ diphosphate + AMP + oleoyl-CoA  (lipid particle)
   Genes: FAA4 [YMR246W] or FAA1 [YOR317W]
   Evidence: PMID 22345606

18. long-chain-fatty-acid---CoA ligase, EC 6.2.1.3
   ATP + CoA + (9Z,12Z)-octadecadienoate → AMP + diphosphate + trans-2,cis-9-octadecadienoyl-CoA  (cytoplasm)
   Genes: FAA1 [YOR317W] or FAA2 [YER015W] or FAA4 [YMR246W] or FAA3 [YIL009W]
   Note: metabolites observed in metabolomics data (PR #156)

Genes: ACP1, HFA1, BPL1, ACC1, FAS1, FAS2, FAA1, FAA4, FAA2, FAA3

Subsystem: Fatty acid biosynthesis